Aminosugar metabolism in Cronobacter sakazakii 680
Subsystem of AGORA2 Cronobacter sakazakii 680, a genome-scale metabolic model of Cronobacter sakazakii 680, version 2.01. It holds 19 reactions and 28 genes.

1. N-Acetylneuraminate lyase (ACNML), EC 4.1.3.3
   N-acetylneuraminate => N-acetyl-D-mannosamine + Pyruvate  (cytosol)
   Genes: (nanA or BN126_RS16430) or (BN126_RS16430 or nanA)
   Rhea 23299; KEGG R01811; MetaNetX MNXR95296

2. N-Acetyl-D-Mannosamine Kinase (AMANK), EC 2.7.1.60
   N-acetyl-D-mannosamine + ATP => N-acetyl-D-mannosamine 6-phosphate(2-) + ADP + H+  (cytosol)
   Genes: nanK or BN126_RS16440
   Rhea 25256; KEGG R02705; MetaNetX MNXR95805

3. N-acetylmannosamine 6-phosphate epimerase (AMANAPEr), EC 5.1.3.9
   N-acetyl-D-mannosamine 6-phosphate(2-) <=> N-acetyl-D-glucosamine 6-phosphate(2-)  (cytosol)
   Genes: BN126_RS09410 or CsakCS931_RS00050
   MetaNetX MNXR81674

4. Phosphoacetylglucosamine Mutase (ACGAMPM), EC 5.4.2.3
   N-acetyl-D-glucosamine 6-phosphate(2-) <=> N-Acetyl-D-glucosamine 1-phosphate  (cytosol)
   Genes: WP_007898244.1 or BN126_RS05310
   MetaNetX MNXR95250

5. UDP-N-Acetylglucosamine Diphosphorylase (UAGDP), EC 2.7.7.23
   N-Acetyl-D-glucosamine 1-phosphate + H+ + UTP => Diphosphate + UDP-N-acetyl-alpha-D-glucosamine(2-)  (cytosol)
   Genes: (BN126_RS13575 and BN126_RS13575) or (WP_007899845.1 or BN126_RS03815)
   MetaNetX MNXR105033

6. UDP-N-acetylglucosamine 2-epimerase (UAG2E), EC 5.1.3.14
   UDP-N-acetyl-alpha-D-glucosamine(2-) <=> UDP-N-acetyl-D-mannosamine  (cytosol)
   Genes: BN126_RS11845
   MetaNetX MNXR55976

7. UDP-N-acetyl-D-mannosamine oxidoreductase (UACMAMO), EC 1.1.1.336
   H2O + 2 NAD+ + UDP-N-acetyl-D-mannosamine => 3 H+ + 2 NADH + UDP-N-acetyl-D-mannosaminouronate  (cytosol)
   Genes: BN126_RS11850 or wecC
   MetaNetX MNXR55975

8. UDP-N-acetyl-D-glucosamine 2-epimerase (Hydrolysis) (UAG2EMA), EC 3.2.1.183, 5.1.3.14, 5.1.3.7
   H2O + UDP-N-acetyl-alpha-D-glucosamine(2-) <=> N-acetyl-D-mannosamine + H+ + UDP  (cytosol)
   Genes: BN126_RS11845
   KEGG R00414; MetaNetX MNXR105025

9. N-Acetyl-D-mannosamine 6-phosphate hydrolase (AMAPH)
   N-acetyl-D-mannosamine + phosphate <=> N-acetyl-D-mannosamine 6-phosphate(2-) + H2O  (cytosol)
   Genes: otsB

10. UDP-N-Acetylglucosamine 4-Epimerase (UAG4E), EC 5.1.3.7
   UDP-N-acetyl-alpha-D-glucosamine(2-) <=> UDP-N-acetyl-D-galactosamine(2-)  (cytosol)
   Genes: (BN126_RS15995 or CsakCS931_RS03100) or (BN126_RS00190 or BN126_RS15995 or galE)
   MetaNetX MNXR55978

11. UDP-N-acetylglucosamine acyltransferase (UAGAAT), EC 2.3.1.129
   (R)-3-Hydroxytetradecanoyl-[acyl-carrier protein] + UDP-N-acetyl-alpha-D-glucosamine(2-) <=> acyl carrier protein + UDP-3-O-(3-hydroxytetradecanoyl)-N-acetylglucosamine  (cytosol)
   MetaNetX MNXR38095

12. UDP-N-acetylglucosamine 1-carboxyvinyltransferase (EC 2.5.1.7) (UAGCVT_r)
   Phosphoenolpyruvate + UDP-N-acetyl-alpha-D-glucosamine(2-) <=> phosphate + UDP-N-acetyl-3-O-(1-carboxyvinyl)-D-glucosamine  (cytosol)
   Genes: BN126_RS15755 or murA
   MetaNetX MNXR55980

13. N-Acetylglucosamine-6-Phosphate Deacetylase (AGDC), EC 3.5.1.25
   N-acetyl-D-glucosamine 6-phosphate(2-) + H2O => Acetate + D-Glucosamine 6-phosphate  (cytosol)
   Rhea 22939; KEGG R02059; MetaNetX MNXR95528

14. Glucosamine-6-Phosphate Deaminase (G6PDA), EC 3.5.99.6
   D-Glucosamine 6-phosphate + H2O => D-Fructose 6-phosphate + Ammonium  (cytosol)
   Genes: nagB or BN126_RS02905
   Rhea 12175; KEGG R00765; MetaNetX MNXR99905

15. Glutamine-Fructose-6-Phosphate Transaminase (GF6PTA), EC 2.6.1.16
   D-Fructose 6-phosphate + L-glutamine => D-Glucosamine 6-phosphate + L-glutamate  (cytosol)
   Genes: BN126_RS13570 or BN126_RS11900
   MetaNetX MNXR100107

16. Hexosaminidase (AHEXASE3), EC 3.2.1.52
   N,N-diacetylchitobiose + H2O <=> 2 N-acetyl-D-glucosamine  (cytosol)
   Genes: BN126_RS02930 or nagZ or CsakCS931_RS10155
   MetaNetX MNXR5635

17. N-Acetylglucosamine Kinase (ACGAMK), EC 2.7.1.59
   N-acetyl-D-glucosamine + ATP => N-acetyl-D-glucosamine 6-phosphate(2-) + ADP + H+  (cytosol)
   Rhea 17420; KEGG R01201; MetaNetX MNXR95249

18. UDPglucosamine 4-epimerase (G4E)
   UDP-glucosamine <=> UDP-galactosamine  (cytosol)
   Genes: galE or BN126_RS00190 or BN126_RS15995

19. Hexokinase (D-Glucosamine:ATP) (HEX10), EC 2.7.1.1, 2.7.1.8
   ATP + D-Glucosamine => ADP + D-Glucosamine 6-phosphate + H+  (cytosol)
   Rhea 10951; KEGG R01961; MetaNetX MNXR100613